Cardiolipin Biosynthesis CL(16:1(8Z)/18:1(8Z)/18:2(9Z,12Z)/16:1(8Z)) (SMP0209307)

Organism: Homo sapiens
Category: Metabolic

Description:
Cardiolipin (CL) is an important component of the inner mitochondrial membrane where it constitutes about 20% of the total lipid composition. It is essential for the optimal function of numerous enzymes that are involved in mitochondrial energy metabolism (Wikipedia). Cardiolipin biosynthesis occurs mainly in the mitochondria, but there also exists an alternative synthesis route for CDP-diacylglycerol that takes place in the endoplasmic reticulum. This second route may supplement this pathway. All membrane-localized enzymes are coloured dark green in the image. First, dihydroxyacetone phosphate (or glycerone phosphate) from glycolysis is used by the cytosolic enzyme glycerol-3-phosphate dehydrogenase [NAD(+)] to synthesize sn-glycerol 3-phosphate. Second, the mitochondrial outer membrane enzyme glycerol-3-phosphate acyltransferase esterifies an acyl-group to the sn-1 position of sn-glycerol 3-phosphate to form 1-acyl-sn-glycerol 3-phosphate (lysophosphatidic acid or LPA). Third, the enzyme 1-acyl-sn-glycerol-3-phosphate acyltransferase converts LPA into phosphatidic acid (PA or 1,2-diacyl-sn-glycerol 3-phosphate) by esterifying an acyl-group to the sn-2 position of the glycerol backbone. PA is then transferred to the inner mitochondrial membrane to continue cardiolipin synthesis. Fourth, magnesium-dependent phosphatidate cytidylyltransferase catalyzes the conversion of PA into CDP-diacylglycerol. Fifth, CDP-diacylglycerol--glycerol-3-phosphate 3-phosphatidyltransferase synthesizes phosphatidylglycerophosphate (PGP). Sixth, phosphatidylglycerophosphatase and protein-tyrosine phosphatase dephosphorylates PGP to form phosphatidylglycerol (PG). Last, cardiolipin synthase catalyzes the synthesis of cardiolipin by transferring a phosphatidyl group from a second CDP-diacylglycerol to PG. It requires a divalent metal cation cofactor.

References:
PMID 16678169, PMID 21173190, PMID 22409430, PMID 16460752, PMID 24549054, PMID 7772607, PMID 14702039, PMID 17974005